One subsystem of Path2Models BMID000000140211, a genome-scale metabolic model of Pelagibacter sp. (strain IMCC9063): 22 reactions and 39 genes.
The model assigns no subsystems; reactions are grouped by the KEGG pathway of their KEGG reaction, so a group may be only a fragment of its pathway. Arrows are two-way because the pipeline did not curate directions.

reaction | equation | compartment | EC | gene rule | PMID
Succinate:CoA ligase (ADP-forming) | ADP + phosphate + succinyl-CoA(5-) <-> CoA + succinate(2-) + ATP | intracellular | 6.2.1.4, 6.2.1.5 | SAR11G3_00478 or SAR11G3_00479 | -
Succinate:(acceptor) oxidoreductase | H(+) + succinate(2-) + FAD <-> H(+) + FADH2 + fumarate(2-) | intracellular | 1.3.5.1, 1.3.99.1 | SAR11G3_00472 or SAR11G3_00473 or SAR11G3_00474 or SAR11G3_00475 | -
(S)-malate hydro-lyase (fumarate-forming) | H2O + fumarate(2-) <-> (S)-malate | intracellular | 4.2.1.2 | SAR11G3_00775 or MetaCyc_GHAA_791_MONOMER | -
(S)-malate:NAD+ oxidoreductase | H(+) + NADH(2-) + oxaloacetate <-> NAD(+) + (S)-malate | intracellular | 1.1.1.299, 1.1.1.37, 1.1.1.38 | SAR11G3_00477 or MetaCyc_GHAA_486_MONOMER | -
succinyl-CoA:malate CoA-transferase | succinyl-CoA(5-) + (S)-malate <-> (S)-malyl-CoA + succinate(2-) | intracellular | 2.8.3.- | SAR11G3_00478 or SAR11G3_00479 | -
5-methyltetrahydrofolate:NAD+ oxidoreductase | H(+) + NADH(2-) + (6R)-5,10-methylenetetrahydrofolate <-> 5-methyltetrahydrofolate(2-) + NAD(+) | intracellular | 1.5.1.20 | - | -
isocitrate hydro-lyase (cis-aconitate-forming) | H2O + cis-aconitate(3-) <-> isocitrate(3-) | intracellular | 4.2.1.3 | SAR11G3_00816 | -
Isocitrate:NADP+ oxidoreductase (decarboxylating) | CO(2) + 2-oxoglutarate + NADPH <-> NADP(+) + isocitrate(3-) | intracellular | 1.1.1.42 | SAR11G3_00909 | -
3-oxopropanoate:NADP+ oxidoreductase (CoA-malonylating) | H(+) + malonyl-CoA(5-) + NADPH <-> CoA + 3-oxopropanoate + NADP(+) | intracellular | 1.2.1.-, 1.2.1.18, 1.2.1.75 | SAR11G3_00476 | -
5,10-methylenetetrahydrofolate:NADP+ oxidoreductase | (6R)-5,10-methylenetetrahydrofolate + NADP(+) <-> (6R)-5,10-methenyltetrahydrofolate + NADPH | intracellular | 1.5.1.5 | SAR11G3_00370 or MetaCyc_GHAA_378_MONOMER | -
5,10-Methenyltetrahydrofolate 5-hydrolase (decyclizing) | H2O + (6R)-5,10-methenyltetrahydrofolate <-> H(+) + 10-formyltetrahydrofolate(2-) | intracellular | 3.5.4.9, 6.3.4.3 | SAR11G3_00370 or MetaCyc_GHAA_378_MONOMER | -
Formate:tetrahydrofolate ligase (ADP-forming) | ATP + formate + (6S)-5,6,7,8-tetrahydrofolate <-> 10-formyltetrahydrofolate(2-) + ADP + phosphate | intracellular | 3.5.4.9, 6.3.4.3 | SAR11G3_00385 or SAR11G3_00944 or MetaCyc_GHAA_378_MONOMER | -
citrate hydro-lyase (cis-aconitate-forming) | H2O + cis-aconitate(3-) <-> citrate | intracellular | 4.2.1.3, 4.2.1.4 | SAR11G3_00816 or MetaCyc_GHAA_832_MONOMER or MetaCyc_GHAA_833_MONOMER | -
acetyl-CoA:oxaloacetate C-acetyltransferase [(pro-S)-carboxymethyl-forming, ADP-phosphorylating] | CoA + citrate + ATP <-> acetyl-CoA(4-) + oxaloacetate + ADP + phosphate | intracellular | 2.3.3.8, 4.1.3.6 | SAR11G3_01047 or SAR11G3_01277 | -
Acetate:CoA ligase (AMP-forming) | diphosphate(3-) + AMP + acetyl-CoA(4-) <-> CoA + acetate + ATP | intracellular | 6.2.1.1 | SAR11G3_00377 or MetaCyc_GHAA_385_MONOMER or MetaCyc_GHAA_909_MONOMER | -
Acetyl-CoA:acetyl-CoA C-acetyltransferase | CoA + acetoacetyl-CoA(4-) <-> 2 acetyl-CoA(4-) | intracellular | 2.3.1.16, 2.3.1.9 | SAR11G3_00889 | -
Acetyl-CoA:carbon-dioxide ligase (ADP-forming) | H(+) + malonyl-CoA(5-) + ADP + phosphate <-> acetyl-CoA(4-) + ATP + bicarbonate | intracellular | 6.4.1.2 | SAR11G3_00151 or SAR11G3_00585 or SAR11G3_00954 or SAR11G3_00955 | -
pyruvate:ferredoxin 2-oxidoreductase (CoA-acetylating) | H(+) + CO(2) + reduced ferredoxin + acetyl-CoA(4-) <-> CoA + oxidized ferredoxin + pyruvate | intracellular | 1.2.7.-, 1.2.7.1 | SAR11G3_00254 or SAR11G3_00482 or SAR11G3_00621 or SAR11G3_00622 | -
2-oxoglutarate:ferredoxin oxidoreductase (decarboxylating) | 2 H(+) + CO(2) + 2 reduced ferredoxin + succinyl-CoA(5-) <-> CoA + 2 oxidized ferredoxin + 2-oxoglutarate | intracellular | 1.2.7.3 | SAR11G3_00480 or SAR11G3_00481 or SAR11G3_00482 | -
ATP:pyruvate,phosphate phosphotransferase | pyruvate + ATP + phosphate <-> H(+) + diphosphate(3-) + AMP + phosphoenolpyruvate | intracellular | 2.7.9.1 | SAR11G3_00995 or MetaCyc_GHAA_1012_MONOMER | -
ATP:pyruvate,water phosphotransferase | H2O + pyruvate + ATP <-> 2 H(+) + AMP + phosphoenolpyruvate + phosphate | intracellular | 2.7.9.2 | MetaCyc_GHAA_127_MONOMER or MetaCyc_GHAA_128_MONOMER | -
(S)-3-Hydroxybutanoyl-CoA hydro-lyase | H2O + crotonoyl-CoA(4-) <-> (S)-3-hydroxybutanoyl-CoA(4-) | intracellular | 4.2.1.-, 4.2.1.116, 4.2.1.17, 4.2.1.55 | - | -

Subsystem: Carbon fixation pathways in prokaryotes